One subsystem of AGORA2 Cutibacterium acnes J165, a genome-scale metabolic model of Cutibacterium acnes J165, version 2.01: 52 reactions and 27 genes.

reaction | equation | compartment | EC | gene rule | PMID
dTDP-4-amino-4,6-dideoxy-D-glucose ammonia-lyase(dTDP-3-oxo-4,6-dideoxy-D-glucose-forming) | dTDP-4-amino-4,6-dideoxy-D-galactose <=> dTDP-3-oxo-4,6-dideoxy-D-glucose + Ammonium | cytosol | - | HMPREF9207_RS12860 | -
R07384 | CMP + 2 proton + Plasmenylethanolamine <=> 1-Alkenyl-2-acylglycerol + CDP-ethanolamine(1-) | cytosol | - | HMPREF9207_RS09325 or WP_002513927.1 | -
CDP-glycerol polyglycerophosphate glycerophosphotransferase | N-Acetyl-beta-D-mannosaminyl-1,4-N-acetyl-D- glucosaminyldiphosphoundecaprenol + 45 CDPglycerol <=> 45 CMP + 45 proton + Prenol-45n teichoic acid | cytosol | - | - | -
D-alanine-polyphosphoribitol ligase | 45 D-alanine + 45 ATP + Prenol-45n teichoic acid => 45 AMP + 45 Water + 45 Diphosphate + Prenol-45n teichoic acid-alanine substituted | cytosol | - | - | -
Teichoic acid D-alanine substituted export | Peptidoglycan polymer (n-1 subunits) + Prenol-45n teichoic acid-alanine substituted <=> glycerol teichoic acid (n=45), linked, D-ala substituted + Undecaprenyl phosphate | cytosol | - | - | -
UDP-N-acetylglucosamine:undecaprenylphosphate N-acetylglucosamine -1-phosphate transferase | UDP-N-acetyl-alpha-D-glucosamine(2-) + Undecaprenyl phosphate => UMP + Undecaprenyl diphospho N-acetyl-glucosamine | cytosol | 2.7.8.33 | HMPREF9207_RS01950 | -
Minor teichoic acid synthesis (n=30) | Water + 30 UDP-N-acetyl-D-galactosamine(2-) + 30 UDPglucose <=> minor teichoic acid (acetylgalactosamine glucose phosphate, n=30) + 30 UDP + 30 UMP | cytosol | - | - | -
phospho-N-acetylmuramoyl-pentapeptide-transferase (gamma-glutamate) | UDP-N-acetylmuramoyl-L-alanyl-gamma-D-glutamyl-L-lysyl-D-alanyl-D-alanine + Undecaprenyl phosphate => Undecaprenyl-diphospho-N-acetylmuramoyl-L-alanyl-gamma-D-glutamyl-L-lysyl-D-alanyl-D-alanine + UMP | cytosol | 2.7.8.13 | HMPREF9207_RS09325 or WP_002513927.1 | -
UDP-N-acetylglucosamine-N-acetylmuramyl-(pentapeptide)pyrophosphoryl-undecaprenol N-acetylglucosamine transferase | Undecaprenyl-diphospho-N-acetylmuramoyl-L-alanyl-gamma-D-glutamyl-L-lysyl-D-alanyl-D-alanine + UDP-N-acetyl-alpha-D-glucosamine(2-) => proton + Undecaprenyl-diphospho-N-acetylmuramoyl-(N-acetylglucosamine)-L-alanyl-gamma-D-glutamyl-L-lysyl-D-alanyl-D-alanine + UDP | cytosol | 2.4.1.227 | (WP_002515244.1 or HMPREF9207_RS09310) or WP_002515005.1 | -
glutamine synthetase (uaaGgla) | ATP + Ammonium + Undecaprenyl-diphospho-N-acetylmuramoyl-(N-acetylglucosamine)-L-alanyl-gamma-D-glutamyl-L-lysyl-D-alanyl-D-alanine => ADP + proton + hydrogenphosphate + Undecaprenyl-diphospho-N-acetylmuramoyl-(N-acetylglucosamine)-L-alanyl-D-isoglutaminyl-L-lysyl-D-alanyl-D-alanine | cytosol | 6.3.1.2 | HMPREF9207_RS09715 or HMPREF9207_RS09685 | -
phospho-N-acetylmuramoyl-pentapeptide-transferase (meso-2,6-diaminopimelate) | Undecaprenyl phosphate + UDP-N-acetylmuramoyl-L-alanyl-D-glutamyl-meso-2,6-diaminopimeloyl-D-alanyl-D-alanine => Undecaprenyl-diphospho-N-acetylmuramoyl-L-alanyl-D-glutamyl-meso-2,6-diaminopimeloyl-D-alanyl-D-alanine + UMP | cytosol | 2.7.8.13 | HMPREF9207_RS09325 or WP_002513927.1 | -
UDP-N-acetylglucosamine-N-acetylmuramyl-(pentapeptide)pyrophosphoryl-undecaprenol N-acetylglucosamine transferase | UDP-N-acetyl-alpha-D-glucosamine(2-) + Undecaprenyl-diphospho-N-acetylmuramoyl-L-alanyl-D-glutamyl-meso-2,6-diaminopimeloyl-D-alanyl-D-alanine => proton + Undecaprenyl-diphospho-N-acetylmuramoyl-(N-acetylglucosamine)-L-ala-D-glu-meso-2,6-diaminopimeloyl-D-ala-D-ala + UDP | cytosol | 2.4.1.227 | (HMPREF9207_RS09310 or WP_002515244.1) or WP_002515005.1 | -
glutamine synthetase (uaagmda) | ATP + Ammonium + Undecaprenyl-diphospho-N-acetylmuramoyl-(N-acetylglucosamine)-L-ala-D-glu-meso-2,6-diaminopimeloyl-D-ala-D-ala => ADP + proton + hydrogenphosphate + Undecaprenyl-diphospho-N-acetylmuramoyl-(N-acetylglucosamine)-L-alanyl-D-glutaminyl-meso-2,6-diaminopimeloyl-D-alanyl-D-alanine | cytosol | 6.3.1.2 | HMPREF9207_RS09715 or HMPREF9207_RS09685 | -
Peptidoglycan subunit synthesis | Peptidoglycan polymer (n-1 subunits) + proton + Undecaprenyl-diphospho-N-acetylmuramoyl-(N-acetylglucosamine)-L-ala-D-glu-meso-2,6-diaminopimeloyl-D-ala-D-ala => Peptidoglycan polymer (n subunits) + Carbon dioxide + Undecaprenyl diphosphate | cytosol | - | HMPREF9207_RS04455 or HMPREF9207_RS06545 | -
undecaprenyl-diphosphatase | Water + Undecaprenyl diphosphate => proton + hydrogenphosphate + Undecaprenyl phosphate | cytosol | 3.6.1.27 | HMPREF9207_RS03830 or WP_002516473.1 | -
Teichoic acid glucose substituted export | Peptidoglycan polymer (n-1 subunits) + Prenol-45n teichoic acid-glucose substituted <=> glycerol teichoic acid (n=45), linked, glucose substituted + Undecaprenyl phosphate | cytosol | - | - | -
Teichoic acid unsubstituted export | Peptidoglycan polymer (n-1 subunits) + Prenol-45n teichoic acid <=> glycerol teichoic acid (n=45), linked, unsubstituted + Undecaprenyl phosphate | cytosol | - | - | -
Polyglycerol-phosphate alpha-glucosyltransferase | Prenol-45n teichoic acid + 45 UDPglucose <=> 45 proton + Prenol-45n teichoic acid-glucose substituted + 45 UDP | cytosol | - | - | -
Ethanolamine ammonia-lyase | Ethanolamine => Acetaldehyde + Ammonium | cytosol | 4.3.1.7 | WP_002514433.1 or HMPREF9207_RS05090 | -
glucosamine-1-phosphate N-acetyltransferase | Acetyl-CoA + D-Glucosamine 1-phosphate => N-Acetyl-D-glucosamine 1-phosphate + Coenzyme A + proton | cytosol | 2.3.1.157 | 679195.3.1838_5_4.peg or 679195.3.579_5_4.peg | -
glutamine synthetase (uaaAgld) | ATP + Ammonium + Undecaprenyl-diphospho-N-acetylmuramoyl-(N-acetylglucosamine)-L-alanyl-D-glutamyl-L-lysyl-D-alanyl-D-alanine => ADP + proton + hydrogenphosphate + Undecaprenyl-diphospho-N-acetylmuramoyl-(N-acetylglucosamine)-L-alanyl-D-glutaminyl-L-lysyl-D-alanyl-D-alanine | cytosol | 6.3.1.2 | HMPREF9207_RS09715 or HMPREF9207_RS09685 | -
isoheptadecanoyl-UDP-glucosyltransferase (monoglucosyl) | 1,2-Diisoheptadecanoyl-sn-glycerol + UDPglucose <=> proton + Monoglucosyl-1,2 diisoheptadecanoylglycerol + UDP | cytosol | - | - | -
isoheptadecanoyl-UDP-glucosyltransferase (diglucosyl) | Monoglucosyl-1,2 diisoheptadecanoylglycerol + UDPglucose <=> Diglucosyl-1,2 diisoheptadecanoylglycerol + proton + UDP | cytosol | - | - | -
isoheptadecanoyl-lipoteichoic acid synthesis (n=24), linked, unsubstituted | 24 CDPglycerol + Diglucosyl-1,2 diisoheptadecanoylglycerol <=> 24 CMP + 24 proton + Isoheptadecanoyllipoteichoic acid (n=24), linked, unsubstituted | cytosol | 2.7.8.12 | - | -
Isoheptadecanoyl-lipoteichoic acid synthesis n=24 linked glucose substituted | Isoheptadecanoyllipoteichoic acid (n=24), linked, unsubstituted + 24 UDPglucose <=> 24 proton + Isoheptadecanoyllipoteichoic acid (n=24), linked, glucose substituted + 24 UDP | cytosol | - | - | -
Isoheptadecanoyl-lipoteichoic acid synthesis n=24 unlinked D-alanine substituted | 24 D-alanine + 24 ATP + Isoheptadecanoyllipoteichoic acid (n=24), linked, unsubstituted => 24 AMP + 24 Water + Isoheptadecanoyllipoteichoic acid (n=24), linked, D-alanine substituted + 24 Diphosphate | cytosol | - | - | -
isoheptadecanoyl-lipoteichoic acid synthesis (n=24), linked, N-acetylglucosamine substituted | Isoheptadecanoyllipoteichoic acid (n=24), linked, unsubstituted + 24 UDP-N-acetyl-alpha-D-glucosamine(2-) <=> 24 proton + Isoheptadecanoyllipoteichoic acid (n=24), linked, N-acetyl-D-glucosamine + 24 UDP | cytosol | 2.7.8.- | HMPREF9207_RS01950 | -
phosphoglucosamine mutase | D-Glucosamine 1-phosphate <=> D-Glucosamine 6-phosphate | cytosol | 5.4.2.10 | 679195.3.1061_3.peg | -
Stearoyl-UDP-glucosyltransferase monoglucosyl | 1,2-Diacyl-sn-glycerol (dioctadecanoyl, n-C18:0) + UDPglucose => proton + Monoglucosyl-1,2 distearoylglycerol + UDP | cytosol | - | - | -
Stearoyl-UDP-glucosyltransferase diglucosyl | Monoglucosyl-1,2 distearoylglycerol + UDPglucose => Diglucosyl-1,2 distearoylglycerol + proton + UDP | cytosol | - | - | -
stearoyl-lipoteichoic acid synthesis (n=24), linked, unsubstituted | 24 CDPglycerol + Diglucosyl-1,2 distearoylglycerol <=> 24 CMP + 24 proton + Stearoyllipoteichoic acid (n=24), linked, unsubstituted | cytosol | 2.7.8.12 | - | -
Stearoyl-lipoteichoic acsd synthesis n=24 linked glucose substituted | Stearoyllipoteichoic acid (n=24), linked, unsubstituted + 24 UDPglucose <=> 24 proton + Stearoyllipoteichoic acid (n=24), linked, glucose substituted + 24 UDP | cytosol | - | - | -
Stearoyl-lipoteichoic acid synthesis n=24 unlinked D-alanine substituted | 24 D-alanine + 24 ATP + Stearoyllipoteichoic acid (n=24), linked, unsubstituted => 24 AMP + 24 Water + 24 Diphosphate + Stearoyllipoteichoic acid (n=24), linked, D-alanine substituted | cytosol | - | - | -
stearoyl-lipoteichoic acid synthesis (n=24), linked, N-acetylglucosamine substituted | Stearoyllipoteichoic acid (n=24), linked, unsubstituted + 24 UDP-N-acetyl-alpha-D-glucosamine(2-) <=> 24 proton + Stearoyllipoteichoic acid (n=24), linked, N-acetyl-D-glucosamine + 24 UDP | cytosol | 2.7.8.- | HMPREF9207_RS01950 | -
anteisoheptadecanoyl-lipoteichoic acid synthesis (n=24), linked, unsubstituted | 24 CDPglycerol + Diglucosyl-1,2 dianteisoheptadecanoylglycerol <=> Anteisoheptadecanoyllipoteichoic acid (n=24), linked, unsubstituted + 24 CMP + 24 proton | cytosol | 2.7.8.12 | - | -
Anteisoheptadecanoyl-lipoteichoic acid synthesis n=24 linked glucose substituted | Anteisoheptadecanoyllipoteichoic acid (n=24), linked, unsubstituted + 24 UDPglucose <=> Anteisoheptadecanoyllipoteichoic acid (n=24), linked, glucose substituted + 24 proton + 24 UDP | cytosol | - | - | -
Anteisoheptadecanoyl-lipoteichoic acid synthesis n=24 unlinked D-alanine substituted | Anteisoheptadecanoyllipoteichoic acid (n=24), linked, unsubstituted + 24 D-alanine + 24 ATP => Anteisoheptadecanoyllipoteichoic acid (n=24), linked, D-alanine substituted + 24 AMP + 24 Water + 24 Diphosphate | cytosol | - | - | -
anteisoheptadecanoyl-lipoteichoic acid synthesis (n=24), linked, N-acetylglucosamine substituted | Anteisoheptadecanoyllipoteichoic acid (n=24), linked, unsubstituted + 24 UDP-N-acetyl-alpha-D-glucosamine(2-) <=> Anteisoheptadecanoyllipoteichoic acid (n=24), linked, N-acetyl-D-glucosamine + 24 proton + 24 UDP | cytosol | 2.7.8.- | HMPREF9207_RS01950 | -
myristoyl-lipoteichoic acid synthesis (n=24), linked, N-acetylglucosamine substituted | Myristoyllipoteichoic acid (n=24), linked, unsubstituted + 24 UDP-N-acetyl-alpha-D-glucosamine(2-) <=> 24 proton + Myristoyllipoteichoic acid (n=24), linked, N-acetyl-D-glucosamine + 24 UDP | cytosol | 2.7.8.- | HMPREF9207_RS01950 | -
palmitoyl-lipoteichoic acid synthesis (n=24), linked, N-acetylglucosamine substituted | Palmitoyllipoteichoic acid (n=24), linked, unsubstituted + 24 UDP-N-acetyl-alpha-D-glucosamine(2-) <=> 24 proton + Palmitoyllipoteichoic acid (n=24), linked, N-acetyl-D-glucosamine + 24 UDP | cytosol | 2.7.8.- | HMPREF9207_RS01950 | -
anteisopentadecanoyl-lipoteichoic acid synthesis (n=24), linked, N-acetylglucosamine substituted | Anteisopentadecanoyllipoteichoic acid (n=24), linked, unsubstituted + 24 UDP-N-acetyl-alpha-D-glucosamine(2-) <=> Anteisopentadecanoyllipoteichoic acid (n=24), linked, N-acetyl-D-glucosamine + 24 proton + 24 UDP | cytosol | 2.7.8.- | HMPREF9207_RS01950 | -
isotetradecanoyl-lipoteichoic acid synthesis (n=24), linked, N-acetylglucosamine substituted | Isotetradecanoyllipoteichoic acid (n=24), linked, unsubstituted + 24 UDP-N-acetyl-alpha-D-glucosamine(2-) <=> 24 proton + Isotetradecanoyllipoteichoic acid (n=24), linked, N-acetyl-D-glucosamine + 24 UDP | cytosol | 2.7.8.- | HMPREF9207_RS01950 | -
isopentadecanoyl-lipoteichoic acid synthesis (n=24), linked, N-acetylglucosamine substituted | Isopentadecanoyllipoteichoic acid (n=24), linked, unsubstituted + 24 UDP-N-acetyl-alpha-D-glucosamine(2-) <=> 24 proton + Isopentadecanoyllipoteichoic acid (n=24), linked, N-acetyl-D-glucosamine + 24 UDP | cytosol | 2.7.8.- | HMPREF9207_RS01950 | -
isohexadecanoyl-lipoteichoic acid synthesis (n=24), linked, N-acetylglucosamine substituted | Isohexadecanoyllipoteichoic acid (n=24), linked, unsubstituted + 24 UDP-N-acetyl-alpha-D-glucosamine(2-) <=> 24 proton + Isohexadecanoyllipoteichoic acid (n=24), linked, N-acetyl-D-glucosamine + 24 UDP | cytosol | 2.7.8.- | HMPREF9207_RS01950 | -
UDP-N-acetylenolpyruvoylglucosamine reductase | proton + Nicotinamide adenine dinucleotide phosphate - reduced + UDP-N-acetyl-3-O-(1-carboxyvinyl)-D-glucosamine => Nicotinamide adenine dinucleotide phosphate + UDP-N-acetylmuramate | cytosol | 1.1.1.158 | WP_002516000.1 or HMPREF9207_RS05605 | -
UDP-N-acetylmuramoyl-L-alanine synthetase | L-alanine + ATP + UDP-N-acetylmuramate => ADP + proton + hydrogenphosphate + UDP-N-acetylmuramoyl-L-alanine | cytosol | 6.3.2.8 | HMPREF9207_RS09305 or WP_002515672.1 | -
UDP-N-acetylmuramoyl-L-alanyl-D-glutamate synthetase | ATP + D-Glutamate + UDP-N-acetylmuramoyl-L-alanine => ADP + proton + hydrogenphosphate + UDP-N-acetylmuramoyl-L-alanyl-D-glutamate | cytosol | 6.3.2.9 | HMPREF9207_RS09320 | -
UDP-N-acetylmuramoyl-L-alanyl-D-glutamate:L-lysine ligase | ATP + L-lysine + UDP-N-acetylmuramoyl-L-alanyl-D-glutamate <=> ADP + proton + hydrogenphosphate + UDP-N-acetylmuramoyl-L-alanyl-alpha-D-glutamyl-L-lysine | cytosol | - | HMPREF9207_RS02670 or WP_002516638.1 | -
UDP-N-acetylmuramoyl-L-alanyl-D-glutamyl-meso-2,6-diaminopimelate synthetase | meso-2,6-Diaminoheptanedioate + ATP + UDP-N-acetylmuramoyl-L-alanyl-D-glutamate => ADP + proton + hydrogenphosphate + UDP-N-acetylmuramoyl-L-alanyl-D-gamma-glutamyl-meso-2,6-diaminopimelate | cytosol | 6.3.2.13 | HMPREF9207_RS09335 | -
UDP-N-acetylmuramoyl-L-alanyl-D-glutamyl-meso-2,6-diaminopimeloyl-D-alanyl-D-alanine synthetase | D-Alanyl-D-alanine + ATP + UDP-N-acetylmuramoyl-L-alanyl-D-gamma-glutamyl-meso-2,6-diaminopimelate => ADP + proton + hydrogenphosphate + UDP-N-acetylmuramoyl-L-alanyl-D-glutamyl-meso-2,6-diaminopimeloyl-D-alanyl-D-alanine | cytosol | 6.3.2.15 | - | -
Undecaprenyl diphosphate synthase | Farnesyl diphosphate + 8 Isopentenyl diphosphate => 8 Diphosphate + Undecaprenyl diphosphate | cytosol | 2.5.1.31 | - | -
URFGTT | 2-Octaprenyl-6-methoxy-1,4-benzoquinone + S-Adenosyl-L-methionine => 2-Octaprenyl-3-methyl-6-methoxy-1,4-benzoquinone + S-Adenosyl-L-homocysteine + proton | cytosol | 2.1.1.- | 679195.3.416_13.peg | -

Genes: HMPREF9207_RS01950, HMPREF9207_RS12860, HMPREF9207_RS02670, WP_002516638.1, HMPREF9207_RS09325, WP_002513927.1, WP_002514433.1, HMPREF9207_RS05090, 679195.3.1838_5_4.peg, 679195.3.579_5_4.peg, HMPREF9207_RS09715, HMPREF9207_RS09685, HMPREF9207_RS04455, HMPREF9207_RS06545, 679195.3.1061_3.peg, HMPREF9207_RS09335, WP_002515244.1, HMPREF9207_RS09310, WP_002515005.1, HMPREF9207_RS09320, HMPREF9207_RS09305, WP_002515672.1, WP_002516000.1, HMPREF9207_RS05605, HMPREF9207_RS03830, WP_002516473.1, 679195.3.416_13.peg

Subsystem: Cell wall biosynthesis